Pathway: Xylene degradation - Rhodococcus sp. 2G
KEGG pathway rhzg00622
Organism: Rhodococcus sp. 2G (Prokaryotes > Bacteria > Actinomycetota > Rhodococcus)
Projected from a reference pathway through KEGG orthologs, so not all of it need apply to this organism.
Only part of this genome's gene assignments is listed here.
Class: Metabolism > Xenobiotics biodegradation and metabolism

## Reactions
2-Hydroxy-2,4-pentadienoate => 4-Hydroxy-2-oxopentanoate. 2-Hydroxy-2,4-pentadienoate + H2O <=> 4-Hydroxy-2-oxopentanoate (R02601, EC 4.2.1.80). Catalysed by 2-keto-4-pentenoate hydratase: BO226_18665.
4-Hydroxy-2-oxopentanoate => Pyruvate + Acetaldehyde. Acetaldehyde + Pyruvate <=> 4-Hydroxy-2-oxopentanoate (R00750, EC 4.1.3.39). Catalysed by 4-hydroxy 2-oxovalerate aldolase: BO226_21825.
Acetaldehyde <=> Acetyl-CoA. Acetaldehyde + CoA + NAD+ <=> Acetyl-CoA + NADH + H+ (R00228, EC 1.2.1.10). Catalysed by acetaldehyde dehydrogenase: BO226_18660.
cis-1,2-Dihydroxy-4-methylcyclohexa-3,5-diene-1-carboxylate => 4-Methylcatechol. cis-1,2-Dihydroxy-4-methylcyclohexa-3,5-diene-1-carboxylate + NAD+ <=> 4-Methylcatechol + CO2 + NADH + H+ (R05292, EC 1.3.1.67). Catalysed by dihydroxycyclohexadiene carboxylate dehydrogenase: benD (BO226_21075).
1,2-Dihydroxy-6-methylcyclohexa-3,5-dienecarboxylate => 2,3-Dihydroxytoluene. 1,2-Dihydroxy-6-methylcyclohexa-3,5-dienecarboxylate + NAD+ <=> 2,3-Dihydroxytoluene + NADH + CO2 + H+ (R05314, EC 1.3.1.68). Catalysed by dihydroxycyclohexadiene carboxylate dehydrogenase: benD.
1,6-Dihydroxy-5-methylcyclohexa-2,4-dienecarboxylate => 2,3-Dihydroxytoluene. 1,6-Dihydroxy-5-methylcyclohexa-2,4-dienecarboxylate + NAD+ <=> 2,3-Dihydroxytoluene + CO2 + NADH + H+ (R05309, EC 1.3.1.-). Catalysed by dihydroxycyclohexadiene carboxylate dehydrogenase: benD.
cis-1,2-Dihydroxy-4-methylcyclohexa-3,5-diene-1-carboxylate => 4-Methylcatechol. cis-1,2-Dihydroxy-4-methylcyclohexa-3,5-diene-1-carboxylate + NADP+ <=> 4-Methylcatechol + CO2 + NADPH + H+ (R05293, EC 1.3.1.67). Catalysed by dihydroxycyclohexadiene carboxylate dehydrogenase: benD.

## Modules complete in this genome
Benzoate degradation, benzoate => catechol / methylbenzoate => methylcatechol (M00551)
